# Cardiolipin Biosynthesis CL(18:4(6Z,9Z,12Z,15Z)/16:0/20:5(5Z,8Z,11Z,14Z,17Z)/18:0) (SMP0219187)

Organism: Homo sapiens
Category: Metabolite Pathway / Metabolic

## Description
Cardiolipin (CL) is an important component of the inner mitochondrial membrane where it constitutes about 20% of the total lipid composition. It is essential for the optimal function of numerous enzymes that are involved in mitochondrial energy metabolism (Wikipedia). Cardiolipin biosynthesis occurs mainly in the mitochondria, but there also exists an alternative synthesis route for CDP-diacylglycerol that takes place in the endoplasmic reticulum. This second route may supplement this pathway. All membrane-localized enzymes are coloured dark green in the image. First, dihydroxyacetone phosphate (or glycerone phosphate) from glycolysis is used by the cytosolic enzyme glycerol-3-phosphate dehydrogenase [NAD(+)] to synthesize sn-glycerol 3-phosphate. Second, the mitochondrial outer membrane enzyme glycerol-3-phosphate acyltransferase esterifies an acyl-group to the sn-1 position of sn-glycerol 3-phosphate to form 1-acyl-sn-glycerol 3-phosphate (lysophosphatidic acid or LPA). Third, the enzyme 1-acyl-sn-glycerol-3-phosphate acyltransferase converts LPA into phosphatidic acid (PA or 1,2-diacyl-sn-glycerol 3-phosphate) by esterifying an acyl-group to the sn-2 position of the glycerol backbone. PA is then transferred to the inner mitochondrial membrane to continue cardiolipin synthesis. Fourth, magnesium-dependent phosphatidate cytidylyltransferase catalyzes the conversion of PA into CDP-diacylglycerol. Fifth, CDP-diacylglycerol--glycerol-3-phosphate 3-phosphatidyltransferase synthesizes phosphatidylglycerophosphate (PGP). Sixth, phosphatidylglycerophosphatase and protein-tyrosine phosphatase dephosphorylates PGP to form phosphatidylglycerol (PG). Last, cardiolipin synthase catalyzes the synthesis of cardiolipin by transferring a phosphatidyl group from a second CDP-diacylglycerol to PG. It requires a divalent metal cation cofactor.

## Reactions among these elements
1. Dihydroxyacetone phosphate + NADH => Glycerol 3-phosphate + NAD; catalyst: Glycerol-3-phosphate dehydrogenase [NAD(+)], cytoplasmic (GPD1)
2. Stearidonoyl-CoA + Glycerol 3-phosphate => Coenzyme A + LysoPA(18:4(6Z,9Z,12Z,15Z)/0:0); catalyst: Glycerol-3-phosphate acyltransferase (GPAM)

## Proteins
Glycerol-3-phosphate dehydrogenase [NAD(+)], cytoplasmic (GPD1, P21695); 1-Acyl-sn-glycerol-3-phosphate acyltransferase epsilon (AGPAT5, Q9NUQ2); Phosphatidate cytidylyltransferase 2 (CDS2, O95674); CDP-diacylglycerol--glycerol-3-phosphate 3-phosphatidyltransferase, mitochondrial (PGS1, Q32NB8); Phosphatidylglycerophosphatase and protein-tyrosine phosphatase 1 (PTPMT1, Q8WUK0); Cardiolipin synthase (CRLS1, Q9UJA2); Glycerol-3-phosphate acyltransferase

## Genes in the diagram
GPAM

## Metabolites
Coenzyme A; Cytidine monophosphate; Cytidine triphosphate; Dihydroxyacetone phosphate; Glycerol 3-phosphate; Hydrogen Ion; LysoPA(18:4(6Z,9Z,12Z,15Z)/0:0); NAD; NADH; PA(18:4(6Z,9Z,12Z,15Z)/16:0); PG(16:0/16:0); Phosphate; Pyrophosphate; Stearidonoyl-CoA; Water

## References
PMID 16678169, PMID 21173190, PMID 22409430, PMID 18238778, PMID 24549054, PMID 7772607, PMID 14702039, PMID 17974005